One subsystem of GCF_019131515.1 (pascalaldo/bigg_models_data), a genome-scale metabolic model of an organism or community that the file does not name: 6 reactions and 22 genes.
The model file names no subsystems; reactions are grouped by the subsystem or pathway that their identifiers have in BiGG, VMH, KEGG or MetaCyc, so a group may be only a fragment of its pathway.

reaction | equation | compartment | EC | gene rule | PMID
CELLBpts_2 | Cellobiose [extracellular space] + 2 H+ [cytosol] + Phosphoenolpyruvate [cytosol] → Cellobiose 6 phosphate C12H21O14P [cytosol] + Pyruvate [cytosol] | several | - | CLOINNGCF_019131515_09575 or CLOINNGCF_019131515_20390 or (CLOINNGCF_019131515_07065 and CLOINNGCF_019131515_07070 and CLOINNGCF_019131515_19200) or (CLOINNGCF_019131515_16550 and CLOINNGCF_019131515_20390 and CLOINNGCF_019131515_20395) or (CLOINNGCF_019131515_19200 and CLOINNGCF_019131515_20455 and CLOINNGCF_019131515_20495) | -
DACHpts | Diacetylchitobiose [extracellular space] + Phosphoenolpyruvate [cytosol] → Diacetylchitobiose-6-phosphate [cytosol] + Pyruvate [cytosol] | several | - | CLOINNGCF_019131515_00510 and CLOINNGCF_019131515_00515 and CLOINNGCF_019131515_00520 | -
FUCpts | L-fuculose [extracellular space] + Phosphoenolpyruvate [cytosol] → L-Fuculose 1-phosphate [cytosol] + Pyruvate [cytosol] | several | - | - | -
GLCADpts | Alpha D-glucose [extracellular space] + Phosphoenolpyruvate [cytosol] → Alpha-D-glucose 6 phosphate [cytosol] + Pyruvate [cytosol] | several | - | CLOINNGCF_019131515_06955 or CLOINNGCF_019131515_06970 or CLOINNGCF_019131515_13065 or CLOINNGCF_019131515_20755 or (CLOINNGCF_019131515_06955 and CLOINNGCF_019131515_13075) | -
D-sorbitol transport via PEP:Pyr PTS | Phosphoenolpyruvate [cytosol] + D-Sorbitol [extracellular space] → Pyruvate [cytosol] + D-Sorbitol 6-phosphate [cytosol] | several | - | CLOINNGCF_019131515_08365 or CLOINNGCF_019131515_08395 or (CLOINNGCF_019131515_15045 and CLOINNGCF_019131515_17175) | -
TGTpts | Phosphoenolpyruvate [cytosol] + Tagatose [extracellular space] → Pyruvate [cytosol] + D-Tagatose 6-phosphate [cytosol] | several | - | CLOINNGCF_019131515_03550 | -

Genes: CLOINNGCF_019131515_09575, CLOINNGCF_019131515_20390, CLOINNGCF_019131515_07065, CLOINNGCF_019131515_07070, CLOINNGCF_019131515_19200, CLOINNGCF_019131515_16550, CLOINNGCF_019131515_20395, CLOINNGCF_019131515_20455, CLOINNGCF_019131515_20495, CLOINNGCF_019131515_00510, CLOINNGCF_019131515_00515, CLOINNGCF_019131515_00520, CLOINNGCF_019131515_06955, CLOINNGCF_019131515_06970, CLOINNGCF_019131515_13065, CLOINNGCF_019131515_20755, CLOINNGCF_019131515_13075, CLOINNGCF_019131515_08365, CLOINNGCF_019131515_08395, CLOINNGCF_019131515_15045, CLOINNGCF_019131515_17175, CLOINNGCF_019131515_03550

Subsystem: PEP-dependent transporter